One subsystem of EMBL GEMs Lactonifactor longoviformis DSM 17459, a genome-scale metabolic model of Lactonifactor longoviformis DSM 17459: 3 reactions and 3 genes.
The model file names no subsystems; reactions are grouped by the subsystem or pathway that their identifiers have in BiGG, VMH, KEGG or MetaCyc, so a group may be only a fragment of its pathway.

- L-Homoserine + NAD+ ⇌ L-Aspartate 4-semialdehyde + H+ + NADH in the cytosol. HSDx (EC 1.1.1.3), encoded by WP_072851282.1.
- L-Allo-threonine → Acetaldehyde + Glycine in the cytosol. L-allo-Threonine Aldolase (EC 4.1.2.5), encoded by WP_072854752.1.
- L-Threonine → Acetaldehyde + Glycine in the cytosol. Threonine aldolase (EC 4.1.2.5), encoded by WP_072849353.1 or WP_072854752.1.

Genes: WP_072851282.1, WP_072854752.1, WP_072849353.1

Subsystem: Glycine, serine, alanine, and threonine metabolism